adenosylcobalamin salvage from cobalamin in Enterobacter hormaechei
Subsystem of Enterobacter-Hormaechei (paromita98/RECONSTRUCTION-OF-GENOME-SCALE-METABOLIC-MODEL), a genome-scale metabolic model of Enterobacter hormaechei. It holds 4 reactions and 1 gene.

- ATP + Cob(I)yrinate diamide ⇌ Triphosphate + Adenosyl cobyrinate diamide in the cytosol. ATP:cob(I)yrinic acid-a,c-diamide Cobeta-adenosyltransferase (EC 2.5.1.17), encoded by NZ_CP035385_1_2619784_2620371.
- ATP + Cobinamide ⇌ Triphosphate + Adenosyl cobinamide in the cytosol. ATP:cobinamide Cobeta-adenosyltransferase (EC 2.5.1.17), encoded by NZ_CP035385_1_2619784_2620371.
- ATP + Cbl ⇌ Triphosphate + Calomide in the cytosol. ATP:cob(I)alamin Co-beta-adenosyltransferase (EC 2.5.1.17), encoded by NZ_CP035385_1_2619784_2620371.
- H2O + ATP + Cbl → PPi + Phosphate + H+ + Calomide in the cytosol. cob(I)alamin adenosyltransferase (EC 2.5.1.17), encoded by NZ_CP035385_1_2619784_2620371.